# Sulfur cycle - Borreliella bissettii
KEGG pathway bbs01320
Organism: Borreliella bissettii (Prokaryotes > Bacteria > Spirochaetota > Borreliella)
Genes are placed on KEGG's reference pathway by orthology. The organism may not use every step.
Only part of this genome's gene assignments is listed here.
Class: Pathway map

Reactions:
* Links Hydrogen sulfide and Sulfur. Hydrogen sulfide + NAD+ <=> Sulfur + NADH + H+ (R10419, EC 1.8.1.18). Catalysed by CoA-dependent NAD(P)H sulfur oxidoreductase: cdr (BbiDN127_0740).
* Links Hydrogen sulfide and Sulfur. Hydrogen sulfide + NADP+ <=> Sulfur + NADPH + H+ (R10438, EC 1.8.1.18). Catalysed by CoA-dependent NAD(P)H sulfur oxidoreductase: cdr.

Modules complete in this genome:
* Sulfur reduction, sulfur => sulfide (M00986)
